NAD Metabolism in an organism or community that the file does not name
Subsystem of SRR9219860.asm1 (Gibbons-Lab/2021_microbiome_course_data), a genome-scale metabolic model of an organism or community that the file does not name. It holds 5 reactions and 6 genes.
The model file names no subsystems; reactions are grouped by the subsystem or pathway that their identifiers have in BiGG, VMH, KEGG or MetaCyc, so a group may be only a fragment of its pathway.

1. Deamino-NAD+ nucleotidohydrolase, EC 3.6.1.22, 3.6.1.9
   Deamino-NAD+ + H2O => AMP + 2 H+ + Nicotinate D-ribonucleotide  (cytosol)
   Genes: k141_2452_11
   KEGG R03004; MetaNetX MNXR97624

2. 5'-nucleotidase, EC 3.1.3.-, 3.1.3.5
   H2O + Nicotinate D-ribonucleotide => Nicotinate D-ribonucleoside + Phosphate  (cytosol)
   Genes: k141_1056_88 or k141_2386_67 or k141_26_3
   Rhea 30935, 30936; KEGG R03346; MetaNetX MNXR102027

3. Nicotinate-mononucleotide adenylyltransferase, EC 6.3.5.1
   ATP + Deamino-NAD+ + L-Glutamine + H2O => AMP + L-Glutamate + H+ + NAD+ + Diphosphate  (cytosol)
   Genes: k141_624_229
   Rhea 24384, 24385; KEGG R00257; MetaNetX MNXR97678

4. Nicotinamide ribonucleotide phosphohydrolase, EC 3.1.3.-, 3.1.3.5
   H2O + NMN => Phosphate + N Ribosylnicotinamide  (cytosol)
   Genes: k141_1056_88 or k141_2386_67 or k141_26_3
   Rhea 30815, 30816; KEGG R02323; MetaNetX MNXR101970

5. Purine nucleoside phosphorylase, EC 2.4.2.1
   Phosphate + N Ribosylnicotinamide <=> H+ + Nicotinamide + Alpha-D-Ribose 1-phosphate  (cytosol)
   Genes: k141_1825_157
   KEGG R02294; MetaNetX MNXR103048